bin81.mdl (vicru93/Community-scale-metabolic-modelling-in-AD): Pentose and glucuronate interconversions
Organism: an organism or community that the file does not name
4 reactions and 7 genes.
The model file names no subsystems; reactions are grouped by the subsystem or pathway that their identifiers have in BiGG, VMH, KEGG or MetaCyc, so a group may be only a fragment of its pathway.

1. UDP-glucose:NAD+ 6-oxidoreductase, EC 1.1.1.22
   H2O + 2 NAD + UDP-glucose <-> 2 NADH + 3 H+ + UDPglucuronate  (cytosol)
   Genes: bin81.fa_assembly.RAST.CDS.1443 and bin81.fa_assembly.RAST.CDS.1443_mRNA

2. L-ribulose-5-phosphate 4-epimerase, EC 5.1.3.4
   L-ribulose-5-phosphate <-> D-Xylulose5-phosphate  (cytosol)
   Genes: bin81.fa_assembly.RAST.CDS.547_mRNA and bin81.fa_assembly.RAST.CDS.547

3. D-xylose aldose-ketose-isomerase, EC 5.3.1.5
   Xylose <-> D-Lyxulose  (cytosol)
   Genes: bin81.fa_assembly.RAST.CDS.1589

4. ATP:D-xylulose 5-phosphotransferase, EC 2.7.1.17
   ATP + D-Lyxulose -> ADP + H+ + D-Xylulose5-phosphate  (cytosol)
   Genes: bin81.fa_assembly.RAST.CDS.1591_mRNA and bin81.fa_assembly.RAST.CDS.1591